Pathway: Metabolic pathways - Pedobacter heparinus (part 6 of 7)
KEGG pathway phe01100
Organism: Pedobacter heparinus (Prokaryotes > Bacteria > Bacteroidota > Pedobacter)
Derived from the reference map by orthology, which does not show that the pathway is active here.

Further reactions
  Hypoxanthine <=> Deoxyinosine. Deoxyinosine + Orthophosphate <=> Hypoxanthine + 2-Deoxy-D-ribose 1-phosphate (R02748, EC 2.4.2.1). Catalysed by purine-nucleoside phosphorylase: Phep_0646.
  IMP <=> Hypoxanthine. IMP + Diphosphate <=> Hypoxanthine + 5-Phospho-alpha-D-ribose 1-diphosphate (R01132, EC 2.4.2.8). Catalysed by hypoxanthine phosphoribosyltransferase: Phep_0044.
  Dimethylallyl diphosphate <=> tRNA containing 6-isopentenyladenosine. Dimethylallyl diphosphate + tRNA adenine <=> Diphosphate + tRNA containing 6-isopentenyladenosine (R01122, EC 2.5.1.75). Catalysed by tRNA dimethylallyltransferase: Phep_0852, Phep_2050.
  3-Methyl-2-oxobutanoic acid <=> L-Valine. L-Valine + H2O + NAD+ <=> 3-Methyl-2-oxobutanoic acid + Ammonia + NADH + H+ (R01434, EC 1.4.1.9). Catalysed by leucine dehydrogenase: Phep_1400.
  3-Methyl-2-oxobutanoic acid <=> [Dihydrolipoyllysine-residue (2-methylpropanoyl)transferase] S-(2-methylpropanoyl)dihydrolipoyllysine. 3-Methyl-2-oxobutanoic acid + Enzyme N6-(lipoyl)lysine <=> [Dihydrolipoyllysine-residue (2-methylpropanoyl)transferase] S-(2-methylpropanoyl)dihydrolipoyllysine + CO2 (R01701, EC 1.2.4.4). Catalysed by 2-oxoisovalerate dehydrogenase E1 component: Phep_3824.
  2-Oxobutanoate <=> 2-(alpha-Hydroxypropyl)thiamine diphosphate. 2-Oxobutanoate + Thiamin diphosphate <=> 2-(alpha-Hydroxypropyl)thiamine diphosphate + CO2 (R10996, EC 1.2.4.4). Catalysed by 2-oxoisovalerate dehydrogenase E1 component: Phep_3824.
  2-(alpha-Hydroxypropyl)thiamine diphosphate <=> Enzyme N6-(S-propyldihydrolipoyl)lysine. 2-(alpha-Hydroxypropyl)thiamine diphosphate + Enzyme N6-(lipoyl)lysine <=> Enzyme N6-(S-propyldihydrolipoyl)lysine + Thiamin diphosphate (R10997, EC 1.2.4.4). Catalysed by 2-oxoisovalerate dehydrogenase E1 component: Phep_3824.
  (S)-3-Methyl-2-oxopentanoic acid <=> L-Isoleucine. L-Isoleucine + NAD+ + H2O <=> (S)-3-Methyl-2-oxopentanoic acid + Ammonia + NADH + H+ (R02196, EC 1.4.1.9). Catalysed by leucine dehydrogenase: Phep_1400.
  (S)-3-Methyl-2-oxopentanoic acid <=> [Dihydrolipoyllysine-residue (2-methylpropanoyl)transferase] S-(2-methylbutanoyl)dihydrolipoyllysine. (S)-3-Methyl-2-oxopentanoic acid + Enzyme N6-(lipoyl)lysine <=> [Dihydrolipoyllysine-residue (2-methylpropanoyl)transferase] S-(2-methylbutanoyl)dihydrolipoyllysine + CO2 (R04225, EC 1.2.4.4). Catalysed by 2-oxoisovalerate dehydrogenase E1 component: Phep_3824.
  alpha-D-Glucose <=> D-Fructose (R00878, EC 5.3.1.5). Catalysed by xylose isomerase: Phep_1604.
  D-Fructose <=> D-Fructose 6-phosphate. ATP + D-Fructose <=> ADP + D-Fructose 6-phosphate (R00760, EC 2.7.1.4). Catalysed by fructokinase: Phep_3763.
  D-Fructose 1-phosphate <=> Glycerone phosphate. D-Fructose 1-phosphate <=> Glycerone phosphate + D-Glyceraldehyde (R02568, EC 4.1.2.13). Catalysed by fructose-bisphosphate aldolase, class I: Phep_3478; fructose-bisphosphate aldolase, class II: Phep_1415.
  alpha-D-Glucose <=> beta-D-Glucose (R01602, EC 5.1.3.3). Catalysed by aldose 1-epimerase: Phep_2135, Phep_2727.
  beta-D-Glucose <=> beta-D-Glucose 6-phosphate. ATP + beta-D-Glucose <=> ADP + beta-D-Glucose 6-phosphate (R01600, EC 2.7.1.2). Catalysed by glucokinase: Phep_0679, Phep_2823.
  beta-D-Glucose <=> beta-D-Glucose 6-phosphate. Polyphosphate + beta-D-Glucose <=> Polyphosphate + beta-D-Glucose 6-phosphate (R02187, EC 2.7.1.63). Catalysed by polyphosphate glucokinase: Phep_1677.
  CTP <=> CMP. CTP + H2O <=> CMP + Diphosphate (R00515, EC 3.6.1.-). Catalysed by nucleoside triphosphate pyrophosphatase: Phep_3211.
  CMP <=> Cytidine. CMP + H2O <=> Cytidine + Orthophosphate (R00511, EC 3.1.3.5). Catalysed by 5'-nucleotidase: Phep_2185, Phep_3862; 5'-nucleotidase: Phep_0089; 5'/3'-nucleotidase: Phep_3500, Phep_3515.
  Cytidine <=> Cytosine. Cytidine + Orthophosphate <=> Cytosine + alpha-D-Ribose 1-phosphate (R02296, EC 2.4.2.2). Catalysed by purine/pyrimidine-nucleoside phosphorylase: Phep_1041.
  CMP <=> Cytidine. ATP + Cytidine <=> ADP + CMP (R00513, EC 2.7.1.48). Catalysed by uridine kinase: Phep_2916.
  CMP <=> Cytidine. UTP + Cytidine <=> UDP + CMP (R00516). Catalysed by uridine kinase: Phep_2916.
  CMP <=> Cytidine. GTP + Cytidine <=> GDP + CMP (R00517, EC 2.7.1.48). Catalysed by uridine kinase: Phep_2916.
  CMP <=> Cytidine. dATP + Cytidine <=> dADP + CMP (R01548). Catalysed by uridine kinase: Phep_2916.
  CMP <=> Cytidine. dGTP + Cytidine <=> dGDP + CMP (R02091). Catalysed by uridine kinase: Phep_2916.
  CMP <=> Cytidine. dCTP + Cytidine <=> dCDP + CMP (R02371). Catalysed by uridine kinase: Phep_2916.
  CMP <=> Cytidine. dUTP + Cytidine <=> dUDP + CMP (R02372). Catalysed by uridine kinase: Phep_2916.
  CDP <=> CMP. ATP + CMP <=> ADP + CDP (R00512, EC 2.7.4.25). Catalysed by CMP/dCMP kinase: Phep_1190.
  dCTP <=> dUTP. dCTP + H2O <=> dUTP + Ammonia (R02325, EC 3.5.4.13). Catalysed by dCTP deaminase: Phep_0227.
  dUMP <=> dCMP. dCMP + H2O <=> dUMP + Ammonia (R01663, EC 3.5.4.12). Catalysed by dCMP deaminase: Phep_0992.
  L-Serine <=> Dehydroalanine. L-Serine <=> Dehydroalanine + H2O (R00590, EC 4.3.1.17). Catalysed by L-serine dehydratase: Phep_0239.
  L-Serine <=> L-Cysteine. L-Serine + Hydrogen sulfide <=> L-Cysteine + H2O (R00891, EC 4.2.1.22). Catalysed by cystathionine beta-synthase: Phep_1434.
  L-Serine <=> 5,10-Methylenetetrahydromethanopterin. L-Serine + 5,6,7,8-Tetrahydromethanopterin <=> 5,10-Methylenetetrahydromethanopterin + Glycine + H2O (R09099, EC 2.1.2.1). Catalysed by glycine hydroxymethyltransferase: Phep_3859.
  N-Acetyl-D-glucosamine <=> N-Acetyl-D-mannosamine (R01207, EC 5.1.3.8). Catalysed by N-acylglucosamine 2-epimerase: Phep_2987, Phep_3251.
  Chitobiose <=> N-Acetyl-D-glucosamine. Chitobiose + H2O <=> 2 N-Acetyl-D-glucosamine (R00022, EC 3.2.1.52). Catalysed by beta-N-acetylhexosaminidase: Phep_4183; hexosaminidase: Phep_0434, Phep_1175, Phep_1388, Phep_1614, Phep_2279, Phep_2638, Phep_2718, Phep_3112, Phep_3399, Phep_3656.
  Uroporphyrinogen I <=> Coproporphyrinogen I. Uroporphyrinogen I <=> Coproporphyrinogen I + 4 CO2 (R04972, EC 4.1.1.37). Catalysed by uroporphyrinogen decarboxylase: Phep_3444.
  Protoporphyrin <=> Magnesium protoporphyrin. ATP + Protoporphyrin + Magnesium cation + H2O <=> ADP + Orthophosphate + Magnesium protoporphyrin + 2 H+ (R03877, EC 6.6.1.1). Catalysed by magnesium chelatase subunit I: Phep_0370.
  Heme <=> Heme O. Heme + H2O + trans,trans-Farnesyl diphosphate <=> Heme O + Diphosphate (R07411, EC 2.5.1.141). Catalysed by heme o synthase: Phep_0297.
  Heme O <=> Heme A. Heme O + H2O + 2 Acceptor <=> Heme A + 2 Reduced acceptor (R07412, EC 1.17.99.9). Catalysed by heme a synthase: Phep_0296.
  Hydroxyproline <=> L-1-Pyrroline-3-hydroxy-5-carboxylate. Hydroxyproline + NAD+ <=> L-1-Pyrroline-3-hydroxy-5-carboxylate + NADH + H+ (R03291, EC 1.5.1.2). Catalysed by pyrroline-5-carboxylate reductase: Phep_4204.
  Hydroxyproline <=> L-1-Pyrroline-3-hydroxy-5-carboxylate. Hydroxyproline + NADP+ <=> L-1-Pyrroline-3-hydroxy-5-carboxylate + NADPH + H+ (R03293, EC 1.5.1.2). Catalysed by pyrroline-5-carboxylate reductase: Phep_4204.
  alpha-D-Ribose 1-phosphate <=> D-Ribose 5-phosphate (R01057, EC 5.4.2.2). Catalysed by phosphoglucomutase: Phep_2334.
  UMP <=> UTP. UTP + H2O <=> UMP + Diphosphate (R00662, EC 3.6.1.-). Catalysed by nucleoside triphosphate pyrophosphatase: Phep_3211.
  UMP <=> Uridine. UMP + H2O <=> Uridine + Orthophosphate (R00963, EC 3.1.3.5). Catalysed by 5'-nucleotidase: Phep_2185, Phep_3862; 5'-nucleotidase: Phep_0089; 5'/3'-nucleotidase: Phep_3500, Phep_3515.
  UMP <=> Uracil. UMP + Diphosphate <=> Uracil + 5-Phospho-alpha-D-ribose 1-diphosphate (R00966, EC 2.4.2.9). Catalysed by uracil phosphoribosyltransferase: Phep_4038; pyrimidine operon attenuation protein / uracil phosphoribosyltransferase: Phep_1174, Phep_3621.
  UMP <=> Uridine. UTP + Uridine <=> UDP + UMP (R00967). Catalysed by uridine kinase: Phep_2916.
  UMP <=> Uridine. GTP + Uridine <=> GDP + UMP (R00968, EC 2.7.1.48). Catalysed by uridine kinase: Phep_2916.
  UMP <=> Uridine. ITP + Uridine <=> IDP + UMP (R00970). Catalysed by uridine kinase: Phep_2916.
  UMP <=> Uridine. dGTP + Uridine <=> dGDP + UMP (R01880). Catalysed by uridine kinase: Phep_2916.
  UMP <=> Uridine. dTTP + Uridine <=> dTDP + UMP (R02097). Catalysed by uridine kinase: Phep_2916.
  UMP <=> Uridine. dCTP + Uridine <=> dCDP + UMP (R02327). Catalysed by uridine kinase: Phep_2916.
  UMP <=> Uridine. dUTP + Uridine <=> dUDP + UMP (R02332). Catalysed by uridine kinase: Phep_2916.
  Thiamin diphosphate <=> Thiamin monophosphate. Thiamin diphosphate + H2O <=> Thiamin monophosphate + Orthophosphate (R00615, EC 3.6.1.-). Catalysed by ribosome biogenesis GTPase / thiamine phosphate phosphatase: Phep_3806.
  Thiamin diphosphate <=> Thiamin triphosphate. Thiamin diphosphate + ADP <=> Thiamin triphosphate + AMP (R11319, EC 2.7.4.3). Catalysed by adenylate kinase: Phep_3381.
  1-Phosphatidyl-D-myo-inositol <=> Inositol 1-phosphate. 1-Phosphatidyl-D-myo-inositol + H2O <=> Inositol 1-phosphate + 1,2-Diacyl-sn-glycerol (R03332, EC 3.1.4.3). Catalysed by phospholipase C: Phep_0454, Phep_1179, Phep_2716.
  Inositol 1-phosphate <=> myo-Inositol. Inositol 1-phosphate + H2O <=> myo-Inositol + Orthophosphate (R01185, EC 3.1.3.25). Catalysed by myo-inositol-1(or 4)-monophosphatase: Phep_2935.
  myo-Inositol <=> 2,4,6/3,5-Pentahydroxycyclohexanone. myo-Inositol + NAD+ <=> 2,4,6/3,5-Pentahydroxycyclohexanone + NADH + H+ (R01183, EC 1.1.1.18). Catalysed by myo-inositol 2-dehydrogenase / D-chiro-inositol 1-dehydrogenase: Phep_1134.
  2,4,6/3,5-Pentahydroxycyclohexanone <=> 3D-3,5/4-Trihydroxycyclohexane-1,2-dione. 2,4,6/3,5-Pentahydroxycyclohexanone <=> 3D-3,5/4-Trihydroxycyclohexane-1,2-dione + H2O (R02782, EC 4.2.1.44). Catalysed by inosose dehydratase: Phep_1346.
  Triacylated phosphatidyl-myo-inositol monomannoside <=> Triacylated phosphatidyl-myo-inositol dimannoside. GDP-D-mannose + Triacylated phosphatidyl-myo-inositol monomannoside <=> GDP + Triacylated phosphatidyl-myo-inositol dimannoside (R12041, EC 2.4.1.346). Catalysed by phosphatidyl-myo-inositol dimannoside synthase: Phep_3893.
  Phosphatidyl-myo-inositol monomannoside <=> Phosphatidyl-myo-inositol dimannoside. GDP-D-mannose + Phosphatidyl-myo-inositol monomannoside <=> GDP + Phosphatidyl-myo-inositol dimannoside (R12040, EC 2.4.1.346). Catalysed by phosphatidyl-myo-inositol dimannoside synthase: Phep_3893.
  2-Polyprenyl-6-methoxy-1,4-benzoquinone <=> 2-Polyprenyl-3-methyl-6-methoxy-1,4-benzoquinone. 2-Polyprenyl-6-methoxy-1,4-benzoquinone + S-Adenosyl-L-methionine <=> 2-Polyprenyl-3-methyl-6-methoxy-1,4-benzoquinone + S-Adenosyl-L-homocysteine (R08774). Catalysed by demethylmenaquinone methyltransferase / 2-methoxy-6-polyprenyl-1,4-benzoquinol methylase: Phep_0977.
  Links Ubiquinol and Ubiquinone. 2 Ubiquinol + Oxygen + 4 H+ <=> 2 Ubiquinone + 2 H2O + 4 H+ (R11325, EC 7.1.1.7). Catalysed by cytochrome bd ubiquinol oxidase subunit I: Phep_1393; cytochrome bd ubiquinol oxidase subunit II: Phep_1394.
  meso-2,6-Diaminoheptanedioate <=> UDP-N-acetylmuramoyl-L-alanyl-gamma-D-glutamyl-meso-2,6-diaminopimelate. ATP + UDP-N-acetylmuramoyl-L-alanyl-D-glutamate + meso-2,6-Diaminoheptanedioate <=> ADP + Orthophosphate + UDP-N-acetylmuramoyl-L-alanyl-gamma-D-glutamyl-meso-2,6-diaminopimelate (R02788, EC 6.3.2.13). Catalysed by UDP-N-acetylmuramoyl-L-alanyl-D-glutamate--2,6-diaminopimelate ligase: Phep_3330.
  UDP-N-acetylmuramoyl-L-alanyl-gamma-D-glutamyl-meso-2,6-diaminopimelate <=> UDP-N-acetylmuramoyl-L-alanyl-D-glutamyl-6-carboxy-L-lysyl-D-alanyl-D-alanine. ATP + UDP-N-acetylmuramoyl-L-alanyl-gamma-D-glutamyl-meso-2,6-diaminopimelate + D-Alanyl-D-alanine <=> ADP + Orthophosphate + UDP-N-acetylmuramoyl-L-alanyl-D-glutamyl-6-carboxy-L-lysyl-D-alanyl-D-alanine (R04617, EC 6.3.2.10). Catalysed by Alr-MurF fusion protein: Phep_3032; UDP-N-acetylmuramoyl-tripeptide--D-alanyl-D-alanine ligase: Phep_0078.
  UDP-N-acetylmuramoyl-L-alanyl-D-glutamyl-6-carboxy-L-lysyl-D-alanyl-D-alanine <=> Undecaprenyl-diphospho-N-acetylmuramoyl-L-alanyl-D-glutamyl-meso-2,6-diaminopimeloyl-D-alanyl-D-alanine. UDP-N-acetylmuramoyl-L-alanyl-D-glutamyl-6-carboxy-L-lysyl-D-alanyl-D-alanine + di-trans,poly-cis-Undecaprenyl phosphate <=> UMP + Undecaprenyl-diphospho-N-acetylmuramoyl-L-alanyl-D-glutamyl-meso-2,6-diaminopimeloyl-D-alanyl-D-alanine (R05630, EC 2.7.8.13). Catalysed by phospho-N-acetylmuramoyl-pentapeptide-transferase: Phep_3329.
  Undecaprenyl-diphospho-N-acetylmuramoyl-L-alanyl-D-glutamyl-meso-2,6-diaminopimeloyl-D-alanyl-D-alanine <=> Undecaprenyl-diphospho-N-acetylmuramoyl-(N-acetylglucosamine)-L-alanyl-D-glutamyl-meso-2,6-diaminopimeloyl-D-alanyl-D-alanine. Undecaprenyl-diphospho-N-acetylmuramoyl-L-alanyl-D-glutamyl-meso-2,6-diaminopimeloyl-D-alanyl-D-alanine + UDP-N-acetyl-alpha-D-glucosamine <=> Undecaprenyl-diphospho-N-acetylmuramoyl-(N-acetylglucosamine)-L-alanyl-D-glutamyl-meso-2,6-diaminopimeloyl-D-alanyl-D-alanine + UDP (R05032, EC 2.4.1.227). Catalysed by UDP-N-acetylglucosamine--N-acetylmuramyl-(pentapeptide) pyrophosphoryl-undecaprenol N-acetylglucosamine transferase: Phep_3326.
  Sucrose <=> D-Glucose + D-Fructose. Sucrose + H2O <=> D-Fructose + D-Glucose (R00801, EC 3.2.1.20). Catalysed by alpha-glucosidase: Phep_2708, Phep_3309, Phep_3590.
  UDP-glucose <=> alpha,alpha'-Trehalose 6-phosphate. UDP-glucose + alpha-D-Glucose 6-phosphate <=> UDP + alpha,alpha'-Trehalose 6-phosphate (R02737, EC 2.4.1.15). Catalysed by trehalose 6-phosphate synthase/phosphatase: Phep_2229.
  alpha,alpha'-Trehalose 6-phosphate <=> alpha,alpha-Trehalose. alpha,alpha'-Trehalose 6-phosphate + H2O <=> alpha,alpha-Trehalose + Orthophosphate (R02778, EC 3.1.3.12). Catalysed by trehalose 6-phosphate synthase/phosphatase: Phep_2229.
  Cellobiose <=> D-Glucose. Cellobiose + H2O <=> 2 D-Glucose (R00306, EC 3.2.1.21). Catalysed by beta-glucosidase: Phep_0794, Phep_2280, Phep_3638, Phep_4104; beta-glucosidase: Phep_0657.
  Cellulose <=> Cellodextrin. Cellulose + H2O <=> Cellulose + Cellodextrin (R11307, EC 3.2.1.4). Catalysed by endoglucanase: Phep_0675, Phep_4258.
  Cellodextrin <=> Cellobiose. Cellodextrin + (n-2) H2O <=> (n-2) D-Glucose + Cellobiose (R02887, EC 3.2.1.21). Catalysed by beta-glucosidase: Phep_0794, Phep_2280, Phep_3638, Phep_4104; beta-glucosidase: Phep_0657.
  Cellodextrin <=> Cellobiose (R11308, EC 3.2.1.4). Catalysed by endoglucanase: Phep_0675, Phep_4258.
  beta-D-Glucoside <=> D-Glucose. beta-D-Glucoside + H2O <=> D-Glucose + ROH (R03527, EC 3.2.1.21). Catalysed by beta-glucosidase: Phep_0794, Phep_2280, Phep_3638, Phep_4104; beta-glucosidase: Phep_0657.
  D-Glucuronolactone <=> D-Glucarate. D-Glucuronolactone + NAD+ + 2 H2O <=> D-Glucarate + NADH + H+ (R02957, EC 1.2.1.3). Catalysed by aldehyde dehydrogenase (NAD+): Phep_4268.
  3-Dehydro-L-gulonate <=> (4R,5S)-4,5,6-Trihydroxy-2,3-dioxohexanoate. 3-Dehydro-L-gulonate + NAD+ <=> (4R,5S)-4,5,6-Trihydroxy-2,3-dioxohexanoate + NADH + H+ (R02637, EC 1.1.1.130). Catalysed by 3-dehydro-L-gulonate 2-dehydrogenase: Phep_3438.
  3-Dehydro-L-gulonate <=> (4R,5S)-4,5,6-Trihydroxy-2,3-dioxohexanoate. 3-Dehydro-L-gulonate + NADP+ <=> (4R,5S)-4,5,6-Trihydroxy-2,3-dioxohexanoate + NADPH + H+ (R02639, EC 1.1.1.130). Catalysed by 3-dehydro-L-gulonate 2-dehydrogenase: Phep_3438.
  L-Arabinonate <=> 2-Dehydro-3-deoxy-L-arabinonate. L-Arabinonate <=> 2-Dehydro-3-deoxy-L-arabinonate + H2O (R02522, EC 4.2.1.25). Catalysed by L-arabonate dehydrase: Phep_2315.
  L-Arabinose <=> L-Ribulose (R01761, EC 5.3.1.4). Catalysed by L-arabinose isomerase: Phep_2430, Phep_2731.
  O-Succinyl-L-homoserine <=> 2-Oxobutanoate. O-Succinyl-L-homoserine + H2O <=> 2-Oxobutanoate + Succinate + Ammonia (R00999, EC 2.5.1.48). Catalysed by cystathionine gamma-synthase: Phep_1876.
  O-Succinyl-L-homoserine <=> L-Homocysteine. O-Succinyl-L-homoserine + Hydrogen sulfide <=> L-Homocysteine + Succinate (R01288, EC 2.5.1.48, 2.5.1.-). Catalysed by cystathionine gamma-synthase: Phep_1876; O-succinylhomoserine sulfhydrylase: Phep_1425.
  Indole-3-acetaldehyde <=> Indole-3-acetate. Indole-3-acetaldehyde + NAD+ + H2O <=> Indole-3-acetate + NADH + H+ (R02678, EC 1.2.1.3). Catalysed by aldehyde dehydrogenase (NAD+): Phep_4268.
  3-Hydroxyanthranilate <=> Cinnavalininate. 2 3-Hydroxyanthranilate + 4 Oxygen <=> Cinnavalininate + 2 Superoxide + 2 Hydrogen peroxide + 2 H+ (R02670, EC 1.11.1.21, 1.11.1.6). Catalysed by catalase: Phep_3261; catalase-peroxidase: Phep_1517.
  Nicotinate D-ribonucleotide <=> Nicotinate. Nicotinate D-ribonucleotide + Diphosphate + ADP + Orthophosphate <=> Nicotinate + 5-Phospho-alpha-D-ribose 1-diphosphate + ATP + H2O + H+ (R01724, EC 6.3.4.21). Catalysed by nicotinate phosphoribosyltransferase: Phep_2095.
  Nicotinate D-ribonucleotide <=> Nicotinate D-ribonucleoside. Nicotinate D-ribonucleotide + H2O <=> Nicotinate D-ribonucleoside + Orthophosphate (R03346, EC 3.1.3.5). Catalysed by 5'-nucleotidase: Phep_2185, Phep_3862; 5'-nucleotidase: Phep_0089; 5'/3'-nucleotidase: Phep_3500, Phep_3515.
  Nicotinate D-ribonucleoside <=> Nicotinate. Nicotinate D-ribonucleoside + Orthophosphate <=> Nicotinate + alpha-D-Ribose 1-phosphate + H+ (R02295, EC 2.4.2.1). Catalysed by purine-nucleoside phosphorylase: Phep_0646.
  NAD+ <=> NADP+. ATP + NAD+ <=> ADP + NADP+ (R00104, EC 2.7.1.23). Catalysed by NAD+ kinase: Phep_0983.
  NAD+ <=> Nicotinamide. NAD+ + Histone N6-acetyl-L-lysine + H2O <=> Nicotinamide + Histone-L-lysine + O-Acetyl-ADP-ribose + H+ (R10633, EC 2.3.1.286). Catalysed by NAD-dependent protein deacetylase/lipoamidase: Phep_0531.
  NAD+ <=> Nicotinamide. NAD+ + Protein N6-acetyl-L-lysine + H2O <=> Nicotinamide + Protein lysine + O-Acetyl-ADP-ribose + H+ (R10634, EC 2.3.1.286). Catalysed by NAD-dependent protein deacetylase/lipoamidase: Phep_0531.
  dGDP <=> dGTP. dGTP + Pyruvate <=> dGDP + Phosphoenolpyruvate (R01858, EC 2.7.1.40). Catalysed by pyruvate kinase: Phep_4190.
  dGDP <=> dGMP. ATP + dGMP <=> ADP + dGDP (R02090, EC 2.7.4.8). Catalysed by guanylate kinase: Phep_4197.
  dCDP <=> dCMP. ATP + dCMP <=> ADP + dCDP (R01665, EC 2.7.4.25). Catalysed by CMP/dCMP kinase: Phep_1190.
  4-Methyl-2-oxopentanoate <=> L-Leucine. L-Leucine + H2O + NAD+ <=> 4-Methyl-2-oxopentanoate + Ammonia + NADH + H+ (R01088, EC 1.4.1.9). Catalysed by leucine dehydrogenase: Phep_1400.
  Links Enzyme N6-(lipoyl)lysine + 4-Methyl-2-oxopentanoate and [Dihydrolipoyllysine-residue (2-methylpropanoyl)transferase] S-(3-methylbutanoyl)dihydrolipoyllysine. 4-Methyl-2-oxopentanoate + Enzyme N6-(lipoyl)lysine <=> [Dihydrolipoyllysine-residue (2-methylpropanoyl)transferase] S-(3-methylbutanoyl)dihydrolipoyllysine + CO2 (R01702, EC 1.2.4.4). Catalysed by 2-oxoisovalerate dehydrogenase E1 component: Phep_3824.
  (Alginate)n <=> Oligouronide with 4-deoxy-alpha-L-erythro-hex-4-enopyranuronosyl group (R03706, EC 4.2.2.3). Catalysed by poly(beta-D-mannuronate) lyase: Phep_3223.
  L-Alanine <=> Pyruvate. L-Alanine + NAD+ + H2O <=> Pyruvate + Ammonia + NADH + H+ (R00396, EC 1.4.1.1). Catalysed by alanine dehydrogenase: Phep_4284.
  L-Alanine <=> D-Alanine (R00401, EC 5.1.1.1). Catalysed by Alr-MurF fusion protein: Phep_3032.
  Indole <=> L-Tryptophan. L-Serine + Indole <=> L-Tryptophan + H2O (R00674, EC 4.2.1.20). Catalysed by tryptophan synthase alpha chain: Phep_3023; tryptophan synthase beta chain: Phep_3024.
  Pyridoxal phosphate <=> Pyridoxamine phosphate. Pyridoxamine phosphate + H2O + Oxygen <=> Pyridoxal phosphate + Ammonia + Hydrogen peroxide (R00277, EC 1.4.3.5). Catalysed by pyridoxamine 5'-phosphate oxidase: Phep_1895.
  D-Gluconic acid <=> D-Glucono-1,5-lactone. D-Glucono-1,5-lactone + H2O <=> D-Gluconic acid (R01519, EC 3.1.1.17). Catalysed by gluconolactonase: Phep_3570.
  2-Dehydro-3-deoxy-D-gluconate <=> (4S)-4,6-Dihydroxy-2,5-dioxohexanoate. 2-Dehydro-3-deoxy-D-gluconate + NAD+ <=> (4S)-4,6-Dihydroxy-2,5-dioxohexanoate + NADH + H+ (R01542, EC 1.1.1.127). Catalysed by 2-dehydro-3-deoxy-D-gluconate 5-dehydrogenase: Phep_2942.
  O-Phospho-L-serine <=> L-Cysteine. O-Phospho-L-serine + Hydrogen sulfide <=> L-Cysteine + Orthophosphate (R07274, EC 2.5.1.47). Catalysed by cysteine synthase: Phep_1609.
  Thymine <=> Thymidine. Thymidine + Orthophosphate <=> Thymine + 2-Deoxy-D-ribose 1-phosphate (R01570, EC 2.4.2.2). Catalysed by purine/pyrimidine-nucleoside phosphorylase: Phep_1041.
  Thymidine <=> dTMP. ATP + Thymidine <=> ADP + dTMP (R01567, EC 2.7.1.21). Catalysed by thymidine kinase: Phep_0802.
  dTTP <=> dTMP. dTTP + H2O <=> dTMP + Diphosphate (R11323, EC 3.6.1.-). Catalysed by nucleoside triphosphate pyrophosphatase: Phep_3211.
  Thymidine <=> dTMP. dTMP + H2O <=> Thymidine + Orthophosphate (R01569, EC 3.1.3.5). Catalysed by 5'-nucleotidase: Phep_2185, Phep_3862; 5'-nucleotidase: Phep_0089; 5'/3'-nucleotidase: Phep_3500, Phep_3515.
  7,8-Diaminononanoate <=> 8-Amino-7-(carboxyamino)nonanoate. 7,8-Diaminononanoate + CO2 <=> 8-Amino-7-(carboxyamino)nonanoate (R12933, EC 6.3.3.3). Catalysed by dethiobiotin synthetase: Phep_1910.
  3-Hydroxypimeloyl-CoA <=> 3-Oxopimeloyl-CoA. 3-Hydroxypimeloyl-CoA + NAD+ <=> 3-Oxopimeloyl-CoA + NADH + H+ (R05305, EC 1.1.1.35). Catalysed by 3-hydroxyacyl-CoA dehydrogenase: Phep_3724.
  3-Oxopimeloyl-CoA <=> Glutaryl-CoA. 3-Oxopimeloyl-CoA + CoA <=> Glutaryl-CoA + Acetyl-CoA (R05586, EC 2.3.1.16). Catalysed by acetyl-CoA acyltransferase: Phep_3723.
  Biotin <=> Biotinyl-5'-AMP. ATP + Biotin <=> Diphosphate + Biotinyl-5'-AMP (R01074, EC 6.3.4.15). Catalysed by BirA family transcriptional regulator, biotin operon repressor / biotin---[acetyl-CoA-carboxylase] ligase: Phep_0032.
  Biotinyl-5'-AMP <=> Holo-[carboxylase]. Biotinyl-5'-AMP + Apo-[carboxylase] <=> AMP + Holo-[carboxylase] (R05145, EC 6.3.4.15). Catalysed by BirA family transcriptional regulator, biotin operon repressor / biotin---[acetyl-CoA-carboxylase] ligase: Phep_0032.
  HCO3- <=> CO2. HCO3- + H+ <=> CO2 + H2O (R10092, EC 4.2.1.1). Catalysed by carbonic anhydrase: Phep_0643.
  Starch <=> Dextrin. Starch <=> Dextrin + Maltose (R02112, EC 3.2.1.1). Catalysed by alpha-amylase: Phep_1263.
  Maltodextrin <=> Maltose. Maltodextrin + H2O <=> Maltose (R11262, EC 3.2.1.1). Catalysed by alpha-amylase: Phep_1263.
  Maltose <=> D-Glucose. Maltose + H2O <=> 2 D-Glucose (R00028, EC 3.2.1.20). Catalysed by alpha-glucosidase: Phep_2708, Phep_3309, Phep_3590.
  Maltose <=> D-Glucose. Maltose + Orthophosphate <=> D-Glucose + beta-D-Glucose 1-phosphate (R01555, EC 2.4.1.8). Catalysed by maltose phosphorylase: Phep_0963.
  Tetrahydrobiopterin <=> 4a-Hydroxytetrahydrobiopterin. L-Phenylalanine + Tetrahydrobiopterin + Oxygen <=> L-Tyrosine + 4a-Hydroxytetrahydrobiopterin (R07211, EC 1.14.16.1). Catalysed by phenylalanine-4-hydroxylase: Phep_3273.
  4a-Hydroxytetrahydrobiopterin <=> Dihydrobiopterin. 4a-Hydroxytetrahydrobiopterin <=> Dihydrobiopterin + H2O (R04734, EC 4.2.1.96). Catalysed by 4a-hydroxytetrahydrobiopterin dehydratase: Phep_0475.
  Tetrahydrobiopterin <=> 7,8-Dihydrobiopterin. Tetrahydrobiopterin + NADP+ <=> 7,8-Dihydrobiopterin + NADPH + H+ (R11765, EC 1.5.1.3). Catalysed by dihydrofolate reductase: Phep_1421.
  O-Acetyl-L-serine <=> S-Sulfo-L-cysteine. O-Acetyl-L-serine + Thiosulfate <=> S-Sulfo-L-cysteine + Acetate (R03132, EC 2.5.1.144). Catalysed by S-sulfo-L-cysteine synthase (O-acetyl-L-serine-dependent): Phep_2362.
  Naringenin 7-O-beta-D-glucoside <=> Naringin. Naringin + H2O <=> Naringenin 7-O-beta-D-glucoside + beta-L-Rhamnose (R13064, EC 3.2.1.40). Catalysed by alpha-L-rhamnosidase: Phep_0964, Phep_2303, Phep_2759, Phep_2773, Phep_2781, Phep_3887, Phep_3974, Phep_3976, Phep_3982.
  Naringenin <=> Naringenin 7-O-beta-D-glucoside. Naringenin 7-O-beta-D-glucoside + H2O <=> Naringenin + beta-D-Glucose (R13081, EC 3.2.1.21). Catalysed by beta-glucosidase: Phep_0794, Phep_2280, Phep_3638, Phep_4104; beta-glucosidase: Phep_0657.
  N-Acetylneuraminate <=> N-Acetyl-D-mannosamine. N-Acetylneuraminate <=> N-Acetyl-D-mannosamine + Pyruvate (R01811, EC 4.1.3.3). Catalysed by N-acetylneuraminate lyase: Phep_2213, Phep_3256.
  (S)-4-Hydroxymandelonitrile <=> Dhurrin. Dhurrin + H2O <=> (S)-4-Hydroxymandelonitrile + beta-D-Glucose (R10035, EC 3.2.1.21). Catalysed by beta-glucosidase: Phep_0794, Phep_2280, Phep_3638, Phep_4104; beta-glucosidase: Phep_0657.
  3-Dehydrosphinganine <=> Oxidized ceramide. 3-Dehydrosphinganine + Acyl-CoA <=> Oxidized ceramide + CoA (R13552, EC 2.3.1.-). Catalysed by bacterial ceramide synthase: Phep_2196.
  Galactosylceramide <=> GM4. Galactosylceramide + N-Acetylneuraminate <=> GM4 + H2O (R04018, EC 3.2.1.18). Catalysed by sialidase-1: Phep_1703, Phep_2214, Phep_2216, Phep_2223, Phep_2227, Phep_3253, Phep_3577.
  Galactosylceramide <=> Sulfatide. Sulfatide + H2O <=> Galactosylceramide + Sulfate (R04856, EC 3.1.6.8). Catalysed by arylsulfatase A: Phep_2831, Phep_2890, Phep_3852.
  Reduced FMN <=> Prenylated FMNH2. Dimethylallyl phosphate + Reduced FMN <=> Prenylated FMNH2 + Orthophosphate (R11225, EC 2.5.1.129). Catalysed by flavin prenyltransferase: Phep_2938.
  L-Ribulose 5-phosphate <=> L-Ribulose. ATP + L-Ribulose <=> ADP + L-Ribulose 5-phosphate (R02439, EC 2.7.1.16). Catalysed by L-ribulokinase: Phep_2729.
  Propanoate <=> Propanoyl-CoA. ATP + Propanoate + CoA <=> AMP + Diphosphate + Propanoyl-CoA (R00925, EC 6.2.1.1). Catalysed by acetyl-CoA synthetase: Phep_3517.
  D-Tagatose 6-phosphate <=> D-Tagatose 1,6-bisphosphate. D-Tagatose 6-phosphate + ATP <=> D-Tagatose 1,6-bisphosphate + ADP (R03236, EC 2.7.1.11). Catalysed by 6-phosphofructokinase 1: Phep_0033, Phep_3293.
  D-Tagatose 6-phosphate <=> D-Tagatose 1,6-bisphosphate. CTP + D-Tagatose 6-phosphate <=> CDP + D-Tagatose 1,6-bisphosphate (R03237, EC 2.7.1.11). Catalysed by 6-phosphofructokinase 1: Phep_0033, Phep_3293.
  D-Tagatose 6-phosphate <=> D-Tagatose 1,6-bisphosphate. UTP + D-Tagatose 6-phosphate <=> UDP + D-Tagatose 1,6-bisphosphate (R03238, EC 2.7.1.11). Catalysed by 6-phosphofructokinase 1: Phep_0033, Phep_3293.
  D-Tagatose 6-phosphate <=> D-Tagatose 1,6-bisphosphate. ITP + D-Tagatose 6-phosphate <=> IDP + D-Tagatose 1,6-bisphosphate (R03239, EC 2.7.1.11). Catalysed by 6-phosphofructokinase 1: Phep_0033, Phep_3293.
  myo-Inositol 4-phosphate <=> myo-Inositol. myo-Inositol 4-phosphate + H2O <=> myo-Inositol + Orthophosphate (R01186, EC 3.1.3.25). Catalysed by myo-inositol-1(or 4)-monophosphatase: Phep_2935.
  Agmatine <=> N-Carbamoylputrescine. Agmatine + H2O <=> N-Carbamoylputrescine + Ammonia (R01416, EC 3.5.3.12). Catalysed by agmatine deiminase: Phep_0694.
  N-Carbamoylputrescine <=> Putrescine. N-Carbamoylputrescine + H2O <=> Putrescine + CO2 + Ammonia (R01152, EC 3.5.1.53). Catalysed by N-carbamoylputrescine amidase: Phep_0693.
  4-Aminobutyraldehyde <=> 4-Aminobutanoate. 4-Aminobutyraldehyde + NADP+ + H2O <=> 4-Aminobutanoate + NADPH + H+ (R01986, EC 1.2.1.3). Catalysed by aldehyde dehydrogenase (NAD+): Phep_4268.
  4-Aminobutyraldehyde <=> 4-Aminobutanoate. 4-Aminobutyraldehyde + NAD+ + H2O <=> 4-Aminobutanoate + NADH + H+ (R02549, EC 1.2.1.3). Catalysed by aldehyde dehydrogenase (NAD+): Phep_4268.
  L-Glutamate 5-semialdehyde <=> L-Glutamate. L-Glutamate 5-semialdehyde + NAD+ + H2O <=> L-Glutamate + NADH + H+ (R00245, EC 1.2.1.88). Catalysed by 1-pyrroline-5-carboxylate dehydrogenase: Phep_0644.
  3'-Phosphoadenylyl sulfate <=> Adenylyl sulfate. 3'-Phosphoadenylyl sulfate + H2O <=> Adenylyl sulfate + Orthophosphate (R00508, EC 3.1.3.7). Catalysed by bifunctional oligoribonuclease and PAP phosphatase NrnA: Phep_0539.
  D-Galactose <=> D-Tagatose (R13545, EC 5.3.1.4). Catalysed by L-arabinose isomerase: Phep_2430, Phep_2731.
  Lactose <=> alpha-D-Glucose + D-Galactose. Lactose + H2O <=> alpha-D-Glucose + D-Galactose (R01678, EC 3.2.1.23). Catalysed by beta-galactosidase: Phep_1292, Phep_1294, Phep_2700, Phep_2717, Phep_2757, Phep_2816.
  Raffinose <=> Sucrose. Raffinose + H2O <=> D-Galactose + Sucrose (R01103, EC 3.2.1.22). Catalysed by alpha-galactosidase: Phep_0715, Phep_1706, Phep_1839, Phep_2885, Phep_2887.
  Melibiose <=> D-Glucose. Melibiose + H2O <=> D-Galactose + D-Glucose (R01101, EC 3.2.1.22). Catalysed by alpha-galactosidase: Phep_0715, Phep_1706, Phep_1839, Phep_2885, Phep_2887.
  D-Gal alpha 1->6D-Gal alpha 1->6D-Glucose <=> D-Galactose. D-Gal alpha 1->6D-Gal alpha 1->6D-Glucose + H2O <=> D-Galactose + Melibiose (R05549, EC 3.2.1.22). Catalysed by alpha-galactosidase: Phep_0715, Phep_1706, Phep_1839, Phep_2885, Phep_2887.
  Raffinose <=> Stachyose. Stachyose + H2O <=> Raffinose + D-Galactose (R03634, EC 3.2.1.22). Catalysed by alpha-galactosidase: Phep_0715, Phep_1706, Phep_1839, Phep_2885, Phep_2887.
  sn-Glycerol 3-phosphate <=> Glycerone phosphate. sn-Glycerol 3-phosphate + NAD+ <=> Glycerone phosphate + NADH + H+ (R00842, EC 1.1.1.94). Catalysed by glycerol-3-phosphate dehydrogenase (NAD(P)+): Phep_0664.
  sn-Glycerol 3-phosphate <=> Glycerone phosphate. sn-Glycerol 3-phosphate + NADP+ <=> Glycerone phosphate + NADPH + H+ (R00844, EC 1.1.1.94). Catalysed by glycerol-3-phosphate dehydrogenase (NAD(P)+): Phep_0664.
  sn-Glycerol 3-phosphate <=> Glycerol. ATP + Glycerol <=> ADP + sn-Glycerol 3-phosphate (R00847, EC 2.7.1.30). Catalysed by glycerol kinase: Phep_2805, Phep_4187.
